D-galactose detoxification in an organism or community that the file does not name
Subsystem of output_orthofinder_from_IAI1 (PaulineGHG/aucomana), a genome-scale metabolic model of an organism or community that the file does not name. It holds 3 reactions and 3 genes.

1. galactokinase
   α-D-galactopyranose + ATP ⇌ H+ + α-D-galactose 1-phosphate + ADP  (cytosol)
   Genes: SF0547

2. galactose-1-phosphate uridylyltransferase
   H+ + UTP + α-D-galactose 1-phosphate ⇌ UDP-α-D-galactose + diphosphate  (cytosol)
   Genes: SF0546

3. putative UDP-glucose 4-epimerase
   UDP-α-D-glucose ⇌ UDP-α-D-galactose  (cytosol)
   Genes: SF0545

Genes: SF0547, SF0545, SF0546